Fatty Acid Degradation in Streptococcus pyogenes STAB1102
Subsystem of 1437008.3 (emmamglass/Bacterial_Pathogens_GENRE_Database), a genome-scale metabolic model of Streptococcus pyogenes STAB1102. It holds 3 reactions and 7 genes.
The model file names no subsystems; reactions are grouped by the subsystem or pathway that their identifiers have in BiGG, VMH, KEGG or MetaCyc, so a group may be only a fragment of its pathway.
Identifiers like soz:Spy49_0440 are KEGG genes, often of other species, which seem to stand in for this genome's matching genes.

reaction | equation | compartment | EC | gene rule | PMID
Acetyl-Coa C-Acyltransferase, Putative / 3-Ketoacyl-Coa Thiolase, Putative | 2 Acetyl-CoA <-> CoA + Acetoacetyl-CoA | cytosol | 2.3.1.9 | soz:Spy49_0440 or soz:Spy49_1268 or spg:SpyM3_0108 | -
primary_alcohol:NAD+ oxidoreductase | 1-Alcohol + NAD <-> RCHO + NADH + H+ | cytosol | 1.1.1.1, 1.1.1.71 | spyh:L897_00370 or std:SPPN_10495 or stz:SPYALAB49_000069 | -
Probable Enoyl-Coa Hydratase/Isomerase | Crotonyl-CoA + H2O <-> (S)-3-Hydroxybutyryl-CoA | cytosol | 4.2.1.-, 4.2.1.17, 4.2.1.55 | dex:HWD60_13890 | -

Genes: soz:Spy49_0440, soz:Spy49_1268, spg:SpyM3_0108, spyh:L897_00370, std:SPPN_10495, stz:SPYALAB49_000069, dex:HWD60_13890